Biosynthesis of cofactors - Amycolatopsis mediterranei RB (part 1 of 2)
KEGG pathway amz01240
Organism: Amycolatopsis mediterranei RB (Prokaryotes > Bacteria > Actinomycetota > Amycolatopsis)
Projected from a reference pathway through KEGG orthologs, so not all of it need apply to this organism.
Class: Pathway map

[Heme biosynthesis, plants and bacteria, glutamate => heme (module M00121, complete in this genome)]
1. L-Glutamate => L-Glutamyl-tRNA(Glu). tRNA(Glu) + L-Glutamate + ATP <=> L-Glutamyl-tRNA(Glu) + Diphosphate + AMP (R05578, EC 6.1.1.17). Catalysed by glutamyl-tRNA synthetase: gltX (B737_4087).
2. L-Glutamyl-tRNA(Glu) => (S)-4-Amino-5-oxopentanoate. L-Glutamyl-tRNA(Glu) + NADPH + H+ <=> (S)-4-Amino-5-oxopentanoate + tRNA(Glu) + NADP+ (R04109, EC 1.2.1.70). Catalysed by glutamyl-tRNA reductase: hemA (B737_0480).
3. (S)-4-Amino-5-oxopentanoate => 5-Aminolevulinate. 5-Aminolevulinate <=> (S)-4-Amino-5-oxopentanoate (R02272, EC 5.4.3.8). Catalysed by glutamate-1-semialdehyde 2,1-aminomutase: hemL (B737_0494), hemL (B737_0559).
4. 5-Aminolevulinate => Porphobilinogen. 2 5-Aminolevulinate <=> Porphobilinogen + 2 H2O (R00036, EC 4.2.1.24). Catalysed by porphobilinogen synthase: hemB (B737_0485).
5. Porphobilinogen => Hydroxymethylbilane. 4 Porphobilinogen + H2O <=> Hydroxymethylbilane + 4 Ammonia (R00084, EC 2.5.1.61). Catalysed by hydroxymethylbilane synthase: hemC (B737_0481).
6. Hydroxymethylbilane => Uroporphyrinogen III. Hydroxymethylbilane <=> Uroporphyrinogen III + H2O (R03165, EC 4.2.1.75). Catalysed by uroporphyrinogen-III synthase: hemD (B737_1120), hemD (B737_1125); uroporphyrinogen III methyltransferase / synthase: hemD (B737_0482).
7. Uroporphyrinogen III => Coproporphyrinogen III. Uroporphyrinogen III <=> Coproporphyrinogen III + 4 CO2 (R03197, EC 4.1.1.37). Catalysed by uroporphyrinogen decarboxylase: hemE (B737_2616).
8. Coproporphyrinogen III => Protoporphyrinogen IX. Coproporphyrinogen III + Oxygen <=> Protoporphyrinogen IX + 2 CO2 + 2 H2O (R03220, EC 1.3.3.3). Catalysed by coproporphyrinogen III oxidase: hemF (B737_2761).
9. Protoporphyrinogen IX => Protoporphyrin. Protoporphyrinogen IX + 3 Oxygen <=> Protoporphyrin + 3 Hydrogen peroxide (R03222, EC 1.3.3.4). Catalysed by protoporphyrinogen/coproporphyrinogen III oxidase: hemY (B737_2617). Alternatively: Protoporphyrinogen IX + 3 Quinone <=> Protoporphyrin + 3 Hydroquinone (R09489, EC 1.3.5.3). Catalysed by menaquinone-dependent protoporphyrinogen oxidase: hemG (B737_4107).
10. Protoporphyrin => Heme. Protoporphyrin + Fe2+ <=> Heme + 2 H+ (R00310, EC 4.98.1.1). Catalysed by protoporphyrin/coproporphyrin ferrochelatase: hemH (B737_4878).

[Cobalamin biosynthesis, cobyrinate a,c-diamide => cobalamin (module M00122, complete in this genome)]
1. Cob(II)yrinate a,c diamide => Adenosyl cobyrinate a,c diamide. 2 ATP + 2 Cob(II)yrinate a,c diamide + [Reduced NADPH---hemoprotein reductase] <=> 2 Triphosphate + 2 Adenosyl cobyrinate a,c diamide + [Oxidized NADPH---hemoprotein reductase] (R12184, EC 2.5.1.17). Catalysed by cob(I)alamin adenosyltransferase: B737_7655; cob(I)alamin adenosyltransferase: cobO (B737_6945).
2. Adenosyl cobyrinate a,c diamide => Adenosyl cobyrinate hexaamide. Adenosyl cobyrinate a,c diamide + 4 L-Glutamine + 4 ATP + 4 H2O <=> Adenosyl cobyrinate hexaamide + 4 L-Glutamate + 4 Orthophosphate + 4 ADP (R05225, EC 6.3.5.10). Catalysed by adenosylcobyric acid synthase: cobQ (B737_6936).
3. Adenosyl cobyrinate hexaamide => Adenosyl cobinamide. ATP + Adenosyl cobyrinate hexaamide + (R)-1-Aminopropan-2-ol <=> ADP + Orthophosphate + Adenosyl cobinamide (R07302, EC 6.3.1.10). Catalysed by adenosylcobinamide-phosphate synthase: cobD (B737_1159), cobD (B737_6937).
4. Adenosyl cobinamide => Adenosyl cobinamide phosphate. Adenosyl cobinamide + ATP <=> Adenosyl cobinamide phosphate + ADP (R05221, EC 2.7.1.156). Catalysed by adenosylcobinamide kinase / adenosylcobinamide-phosphate guanylyltransferase: cobP (B737_6938). Alternatively: Adenosyl cobinamide + GTP <=> Adenosyl cobinamide phosphate + GDP (R06558, EC 2.7.1.156). Catalysed by adenosylcobinamide kinase / adenosylcobinamide-phosphate guanylyltransferase: cobP.
- Alternative to steps 3-4: Adenosyl cobyrinate hexaamide => Adenosyl cobinamide phosphate. Adenosyl cobyrinate hexaamide + D-1-Aminopropan-2-ol O-phosphate + ATP <=> Adenosyl cobinamide phosphate + ADP + Orthophosphate (R06529, EC 6.3.1.10). Catalysed by adenosylcobinamide-phosphate synthase: cobD.
5. Adenosyl cobinamide phosphate => Adenosine-GDP-cobinamide. Adenosyl cobinamide phosphate + GTP <=> Adenosine-GDP-cobinamide + Diphosphate (R05222, EC 2.7.7.62). Catalysed by adenosylcobinamide kinase / adenosylcobinamide-phosphate guanylyltransferase: cobP.
6. New starting compound: Dimethylbenzimidazole => N1-(5-Phospho-alpha-D-ribosyl)-5,6-dimethylbenzimidazole. Nicotinate D-ribonucleotide + Dimethylbenzimidazole <=> Nicotinate + N1-(5-Phospho-alpha-D-ribosyl)-5,6-dimethylbenzimidazole + H+ (R04148, EC 2.4.2.21). Catalysed by nicotinate-nucleotide--dimethylbenzimidazole phosphoribosyltransferase: cobU (B737_2161), cobU (B737_6939).
7. N1-(5-Phospho-alpha-D-ribosyl)-5,6-dimethylbenzimidazole => alpha-Ribazole. N1-(5-Phospho-alpha-D-ribosyl)-5,6-dimethylbenzimidazole + H2O <=> alpha-Ribazole + Orthophosphate (R04594, EC 3.1.3.73). Catalysed by ribonuclease H / adenosylcobalamin/alpha-ribazole phosphatase: B737_1168.
8. Adenosine-GDP-cobinamide + alpha-Ribazole => Cobamide coenzyme. Cobamide coenzyme + GMP <=> Adenosine-GDP-cobinamide + alpha-Ribazole (R05223, EC 2.7.8.26). Catalysed by adenosylcobinamide-GDP ribazoletransferase: cobS (B737_6940).

[Heme biosynthesis, bacteria, glutamyl-tRNA => coproporphyrin III => heme (module M00926, complete in this genome)]
1. L-Glutamyl-tRNA(Glu) => (S)-4-Amino-5-oxopentanoate. Reaction R04109 (hemA), as in step 2 of module M00121.
2. (S)-4-Amino-5-oxopentanoate => 5-Aminolevulinate. Reaction R02272 (hemL), as in step 3 of module M00121.
3. 5-Aminolevulinate => Porphobilinogen. Reaction R00036 (hemB), as in step 4 of module M00121.
4. Porphobilinogen => Hydroxymethylbilane. Reaction R00084 (hemC), as in step 5 of module M00121.
5. Hydroxymethylbilane => Uroporphyrinogen III. Reaction R03165 (hemD), as in step 6 of module M00121.
6. Uroporphyrinogen III => Coproporphyrinogen III. Reaction R03197 (hemE), as in step 7 of module M00121.
7. Coproporphyrinogen III => Coproporphyrin III. Coproporphyrinogen III + 3 Oxygen <=> Coproporphyrin III + 3 Hydrogen peroxide (R04178, EC 1.3.3.15). Catalysed by protoporphyrinogen/coproporphyrinogen III oxidase: hemY.
8. Coproporphyrin III => Fe-coproporphyrin III. Fe-coproporphyrin III + 2 H+ <=> Coproporphyrin III + Fe2+ (R11329, EC 4.99.1.9). Catalysed by protoporphyrin/coproporphyrin ferrochelatase: hemH.
9. Fe-coproporphyrin III => Heme. Fe-coproporphyrin III + 2 Hydrogen peroxide <=> Heme + 2 CO2 + 4 H2O (R11522, EC 1.3.98.5). Catalysed by hydrogen peroxide-dependent heme synthase: B737_2618.

[Siroheme biosynthesis, glutamyl-tRNA => siroheme (module M00846, complete in this genome)]
1. L-Glutamyl-tRNA(Glu) => (S)-4-Amino-5-oxopentanoate. Reaction R04109 (hemA), as in step 2 of module M00121.
2. (S)-4-Amino-5-oxopentanoate => 5-Aminolevulinate. Reaction R02272 (hemL), as in step 3 of module M00121.
3. 5-Aminolevulinate => Porphobilinogen. Reaction R00036 (hemB), as in step 4 of module M00121.
4. Porphobilinogen => Hydroxymethylbilane. Reaction R00084 (hemC), as in step 5 of module M00121.
5. Hydroxymethylbilane => Uroporphyrinogen III. Reaction R03165 (hemD), as in step 6 of module M00121.
6. Uroporphyrinogen III => Precorrin 2. 2 S-Adenosyl-L-methionine + Uroporphyrinogen III <=> 2 S-Adenosyl-L-homocysteine + Precorrin 2 (R03194, EC 2.1.1.107). Catalysed by uroporphyrin-III C-methyltransferase / precorrin-2 dehydrogenase / sirohydrochlorin ferrochelatase: cysG (B737_4940); uroporphyrinogen III methyltransferase / synthase: hemD.
7. Precorrin 2 => Sirohydrochlorin. Precorrin 2 + NAD+ <=> Sirohydrochlorin + NADH + H+ (R03947, EC 1.3.1.76). Catalysed by uroporphyrin-III C-methyltransferase / precorrin-2 dehydrogenase / sirohydrochlorin ferrochelatase: cysG.
8. Sirohydrochlorin => Siroheme. Siroheme + 2 H+ <=> Fe2+ + Sirohydrochlorin (R02864, EC 4.99.1.4). Catalysed by uroporphyrin-III C-methyltransferase / precorrin-2 dehydrogenase / sirohydrochlorin ferrochelatase: cysG.

[Tetrahydrofolate biosynthesis, GTP => THF (module M00126, complete in this genome)]
1. GTP => Formamidopyrimidine nucleoside triphosphate. GTP + H2O <=> Formamidopyrimidine nucleoside triphosphate (R00428, EC 3.5.4.16). Catalysed by GTP cyclohydrolase IA: folE (B737_4330), folE (B737_8615).
2. Formamidopyrimidine nucleoside triphosphate => 2,5-Diaminopyrimidine nucleoside triphosphate. Formamidopyrimidine nucleoside triphosphate + H2O <=> 2,5-Diaminopyrimidine nucleoside triphosphate + Formate (R05046, EC 3.5.4.16). Catalysed by GTP cyclohydrolase IA: folE.
3. 2,5-Diaminopyrimidine nucleoside triphosphate <=> 2,5-Diamino-6-(5'-triphosphoryl-3',4'-trihydroxy-2'-oxopentyl)-amino-4-oxopyrimidine (R05048, EC 3.5.4.16). Catalysed by GTP cyclohydrolase IA: folE.
4. 2,5-Diamino-6-(5'-triphosphoryl-3',4'-trihydroxy-2'-oxopentyl)-amino-4-oxopyrimidine => 7,8-Dihydroneopterin 3'-triphosphate. 7,8-Dihydroneopterin 3'-triphosphate + H2O <=> 2,5-Diamino-6-(5'-triphosphoryl-3',4'-trihydroxy-2'-oxopentyl)-amino-4-oxopyrimidine (R04639, EC 3.5.4.16). Catalysed by GTP cyclohydrolase IA: folE.
5. 7,8-Dihydroneopterin 3'-triphosphate => Dihydroneopterin phosphate. Reaction R04638. No gene is listed for this step.
6. Dihydroneopterin phosphate => 7,8-Dihydroneopterin. Reaction R04621. No gene is listed for this step.
- Alternative to steps 5-6: 7,8-Dihydroneopterin 3'-triphosphate => 7,8-Dihydroneopterin. 7,8-Dihydroneopterin 3'-triphosphate + 3 H2O <=> 7,8-Dihydroneopterin + 3 Orthophosphate (R04620, EC 3.1.3.1). Catalysed by alkaline phosphatase: phoA (B737_2741); alkaline phosphatase D: phoD (B737_1520), phoD (B737_6616).
7. 7,8-Dihydroneopterin => 6-(Hydroxymethyl)-7,8-dihydropterin. 7,8-Dihydroneopterin <=> Glycolaldehyde + 6-(Hydroxymethyl)-7,8-dihydropterin (R03504, EC 4.1.2.25). Catalysed by 7,8-dihydroneopterin aldolase/epimerase/oxygenase: folB (B737_8613).
8. 6-(Hydroxymethyl)-7,8-dihydropterin => 6-Hydroxymethyl-7,8-dihydropterin diphosphate. ATP + 6-(Hydroxymethyl)-7,8-dihydropterin <=> AMP + 6-Hydroxymethyl-7,8-dihydropterin diphosphate (R03503, EC 2.7.6.3). Catalysed by 2-amino-4-hydroxy-6-hydroxymethyldihydropteridine diphosphokinase: folK (B737_8612).
9. From the product of step 7: 6-(Hydroxymethyl)-7,8-dihydropterin => Dihydropteroate. 6-(Hydroxymethyl)-7,8-dihydropterin + 4-Aminobenzoate <=> Dihydropteroate + H2O (R03066, EC 2.5.1.15). Catalysed by dihydropteroate synthase: folP (B737_1347), folP (B737_3835), folP (B737_7098), folP (B737_7521), folP (B737_8614).
10. From the product of step 8: 6-Hydroxymethyl-7,8-dihydropterin diphosphate => Dihydropteroate. 6-Hydroxymethyl-7,8-dihydropterin diphosphate + 4-Aminobenzoate <=> Diphosphate + Dihydropteroate (R03067, EC 2.5.1.15). Catalysed by dihydropteroate synthase: folP.
11. Dihydropteroate => Dihydrofolate. ATP + Dihydropteroate + L-Glutamate <=> ADP + Orthophosphate + Dihydrofolate (R02237, EC 6.3.2.12, 6.3.2.17). Catalysed by dihydrofolate synthase / folylpolyglutamate synthase: B737_6619.
12. Dihydrofolate <=> Tetrahydrofolate. Tetrahydrofolate + NAD+ <=> Dihydrofolate + NADH + H+ (R00936, EC 1.5.1.3). Catalysed by dihydrofolate reductase: folA (B737_4060). Alternatively: Tetrahydrofolate + NADP+ <=> Dihydrofolate + NADPH + H+ (R00939, EC 1.5.1.3). Catalysed by dihydrofolate reductase: folA.

[Pyrimidine ribonucleotide biosynthesis, UMP => UDP/UTP,CDP/CTP (module M00052, complete in this genome)]
1. UMP <=> UDP. ATP + UMP <=> ADP + UDP (R00158, EC 2.7.4.22). Catalysed by uridylate kinase: pyrH (B737_1961).
2. UDP <=> UTP. ATP + UDP <=> ADP + UTP (R00156, EC 2.7.4.6). Catalysed by nucleoside-diphosphate kinase: ndk (B737_6615).
3. UTP => CTP. ATP + UTP + Ammonia <=> ADP + Orthophosphate + CTP (R00571, EC 6.3.4.2). Catalysed by CTP synthase: pyrG (B737_5930). Alternatively: ATP + UTP + L-Glutamine + H2O <=> ADP + Orthophosphate + CTP + L-Glutamate (R00573, EC 6.3.4.2). Catalysed by CTP synthase: pyrG.
4. CTP <=> CDP. ATP + CDP <=> ADP + CTP (R00570, EC 2.7.4.6). Catalysed by nucleoside-diphosphate kinase: ndk.

[NAD biosynthesis, aspartate => quinolinate => NAD (module M00115, complete in this genome)]
1. L-Aspartate => Iminoaspartate. L-Aspartate + Oxygen <=> Iminoaspartate + Hydrogen peroxide (R00481, EC 1.4.3.16). Catalysed by L-aspartate oxidase: nadB (B737_2202).
2. Iminoaspartate => Quinolinate. Quinolinate + 2 H2O + Orthophosphate <=> Iminoaspartate + Glycerone phosphate (R04292, EC 2.5.1.72). Catalysed by quinolinate synthase: nadA (B737_2201).
3. Quinolinate => Nicotinate D-ribonucleotide. Nicotinate D-ribonucleotide + Diphosphate + CO2 <=> Quinolinate + 5-Phospho-alpha-D-ribose 1-diphosphate (R03348, EC 2.4.2.19). Catalysed by nicotinate-nucleotide pyrophosphorylase (carboxylating): nadC (B737_2203).
4. Nicotinate D-ribonucleotide => Deamino-NAD+. ATP + Nicotinate D-ribonucleotide <=> Diphosphate + Deamino-NAD+ (R03005, EC 2.7.7.18). Catalysed by nicotinate-nucleotide adenylyltransferase: nadD (B737_6596).
5. Deamino-NAD+ => NAD+. ATP + Deamino-NAD+ + L-Glutamine + H2O <=> AMP + Diphosphate + NAD+ + L-Glutamate (R00257, EC 6.3.5.1). Catalysed by NAD+ synthase (glutamine-hydrolysing): B737_1208.

[Pantothenate biosynthesis, valine/L-aspartate => pantothenate (module M00119, complete in this genome)]
1. L-Valine <=> 3-Methyl-2-oxobutanoic acid. L-Valine + 2-Oxoglutarate <=> 3-Methyl-2-oxobutanoic acid + L-Glutamate (R01214, EC 2.6.1.42). Catalysed by branched-chain amino acid aminotransferase: ilvE (B737_2160), ilvE (B737_4696).
2. 3-Methyl-2-oxobutanoic acid => 2-Dehydropantoate. 5,10-Methylenetetrahydrofolate + 3-Methyl-2-oxobutanoic acid + H2O <=> Tetrahydrofolate + 2-Dehydropantoate (R01226, EC 2.1.2.11). Catalysed by 3-methyl-2-oxobutanoate hydroxymethyltransferase: panB (B737_1203).
3. 2-Dehydropantoate => (R)-Pantoate. (R)-Pantoate + NADP+ <=> 2-Dehydropantoate + NADPH + H+ (R02472, EC 1.1.1.169). Catalysed by 2-dehydropantoate 2-reductase: apbA (B737_4521), B737_6346, apbA (B737_7159).
4. New starting compound: L-Aspartate => beta-Alanine. L-Aspartate <=> beta-Alanine + CO2 (R00489, EC 4.1.1.11). Catalysed by aspartate 1-decarboxylase: panD (B737_4973), panD (B737_8605).
5. (R)-Pantoate + beta-Alanine => Pantothenate. ATP + (R)-Pantoate + beta-Alanine <=> AMP + Diphosphate + Pantothenate (R02473, EC 6.3.2.1). Catalysed by pantoate--beta-alanine ligase: panC (B737_8606).

[Coenzyme A biosynthesis, pantothenate => CoA (module M00120, complete in this genome)]
1. Pantothenate => D-4'-Phosphopantothenate. ATP + Pantothenate <=> ADP + D-4'-Phosphopantothenate (R03018, EC 2.7.1.33). Catalysed by type I pantothenate kinase: coaA (B737_0176); type III pantothenate kinase: coaX (B737_8604).
2. D-4'-Phosphopantothenate => (R)-4'-Phosphopantothenoyl-L-cysteine. CTP + D-4'-Phosphopantothenate + L-Cysteine <=> CMP + Diphosphate + (R)-4'-Phosphopantothenoyl-L-cysteine (R04231, EC 6.3.2.5). Catalysed by phosphopantothenoylcysteine decarboxylase / phosphopantothenate---cysteine ligase: B737_2730.
3. (R)-4'-Phosphopantothenoyl-L-cysteine => Pantetheine 4'-phosphate. (R)-4'-Phosphopantothenoyl-L-cysteine <=> Pantetheine 4'-phosphate + CO2 (R03269, EC 4.1.1.36). Catalysed by phosphopantothenoylcysteine decarboxylase / phosphopantothenate---cysteine ligase: B737_2730.
4. Pantetheine 4'-phosphate => Dephospho-CoA. ATP + Pantetheine 4'-phosphate <=> Diphosphate + Dephospho-CoA (R03035, EC 2.7.7.3). Catalysed by pantetheine-phosphate adenylyltransferase: coaD (B737_1777).
5. Dephospho-CoA => CoA. ATP + Dephospho-CoA <=> ADP + CoA (R00130, EC 2.7.1.24). Catalysed by dephospho-CoA kinase: coaE (B737_6034).

[Biotin biosynthesis, pimeloyl-ACP/CoA => biotin (module M00123, complete in this genome)]
1. Pimeloyl-[acyl-carrier protein] => 8-Amino-7-oxononanoate. Pimeloyl-[acyl-carrier protein] + L-Alanine <=> 8-Amino-7-oxononanoate + Acyl-carrier protein + CO2 (R10124, EC 2.3.1.47). Catalysed by 8-amino-7-oxononanoate synthase: bioF (B737_2042).
2. New starting compound: Pimeloyl-CoA => 8-Amino-7-oxononanoate. Pimeloyl-CoA + L-Alanine <=> 8-Amino-7-oxononanoate + CoA + CO2 (R03210, EC 2.3.1.47). Catalysed by 8-amino-7-oxononanoate synthase: bioF.
3. 8-Amino-7-oxononanoate => 7,8-Diaminononanoate. S-Adenosyl-L-methionine + 8-Amino-7-oxononanoate <=> S-Adenosyl-4-methylthio-2-oxobutanoate + 7,8-Diaminononanoate (R03231, EC 2.6.1.62). Catalysed by adenosylmethionine---8-amino-7-oxononanoate aminotransferase: bioA (B737_2192).
4. 7,8-Diaminononanoate => Dethiobiotin. ATP + 7,8-Diaminononanoate + CO2 <=> ADP + Orthophosphate + Dethiobiotin (R03182, EC 6.3.3.3). Catalysed by dethiobiotin synthetase: bioD (B737_2195).
5. Dethiobiotin => Biotin. Dethiobiotin + Sulfur donor + 2 S-Adenosyl-L-methionine + 2 e- + 2 H+ <=> Biotin + 2 L-Methionine + 2 5'-Deoxyadenosine (R01078, EC 2.8.1.6). Catalysed by biotin synthase: bioB (B737_2196).

[Adenine ribonucleotide biosynthesis, IMP => ADP,ATP (module M00049, complete in this genome)]
1. IMP => N6-(1,2-Dicarboxyethyl)-AMP. GTP + IMP + L-Aspartate <=> GDP + Orthophosphate + N6-(1,2-Dicarboxyethyl)-AMP (R01135, EC 6.3.4.4). Catalysed by adenylosuccinate synthase: purA (B737_8962).
2. N6-(1,2-Dicarboxyethyl)-AMP => AMP. N6-(1,2-Dicarboxyethyl)-AMP <=> Fumarate + AMP (R01083, EC 4.3.2.2). Catalysed by adenylosuccinate lyase: purB (B737_8931).
3. AMP => ADP. ATP + AMP <=> 2 ADP (R00127, EC 2.7.4.3). Catalysed by adenylate kinase: adk (B737_0699).
4. ADP => ATP. ATP + NDP <=> ADP + Nucleoside triphosphate (R00331, EC 2.7.4.6). Catalysed by nucleoside-diphosphate kinase: ndk.

[Lipoic acid biosynthesis, plants and bacteria, octanoyl-ACP => dihydrolipoyl-E2/H (module M00881, complete in this genome)]
1. Octanoyl-[acp] => [Lipoyl-carrier protein E2]-N6-octanoyl-L-lysine. Octanoyl-[acp] + Lipoyl-carrier protein E2 <=> [Lipoyl-carrier protein E2]-N6-octanoyl-L-lysine + Acyl-carrier protein (R12427, EC 2.3.1.181). Catalysed by lipoyl(octanoyl) transferase: lipB (B737_2146).
2. [Lipoyl-carrier protein E2]-N6-octanoyl-L-lysine => Enzyme N6-(dihydrolipoyl)lysine. [Lipoyl-carrier protein E2]-N6-octanoyl-L-lysine + [Fe-S] cluster scaffold protein carrying a [4Fe-4S]2+ cluster + 2 S-Adenosyl-L-methionine + 2 Reduced [2Fe-2S] ferredoxin + 8 H+ <=> Enzyme N6-(dihydrolipoyl)lysine + [Fe-S] cluster scaffold protein + 2 Hydrogen sulfide + 4 Fe2+ + 2 L-Methionine + 2 5'-Deoxyadenosine + 2 Oxidized [2Fe-2S] ferredoxin (R12423, EC 2.8.1.8). Catalysed by lipoyl synthase: lipA (B737_1805), lipA (B737_2141).
3. From the substrate of step 1: Octanoyl-[acp] => [Glycine cleavage system H]-N6-octanoyl-L-lysine. Octanoyl-[acp] + Glycine cleavage system H <=> [Glycine cleavage system H]-N6-octanoyl-L-lysine + Acyl-carrier protein (R12428, EC 2.3.1.181). Catalysed by lipoyl(octanoyl) transferase: lipB.
4. [Glycine cleavage system H]-N6-octanoyl-L-lysine => Dihydrolipoylprotein. [Glycine cleavage system H]-N6-octanoyl-L-lysine + [Fe-S] cluster scaffold protein carrying a [4Fe-4S]2+ cluster + 2 S-Adenosyl-L-methionine + 2 Reduced [2Fe-2S] ferredoxin + 8 H+ <=> Dihydrolipoylprotein + [Fe-S] cluster scaffold protein + 2 Hydrogen sulfide + 4 Fe2+ + 2 L-Methionine + 2 5'-Deoxyadenosine + 2 Oxidized [2Fe-2S] ferredoxin (R12424, EC 2.8.1.8). Catalysed by lipoyl synthase: lipA.

[Glutathione biosynthesis, glutamate => glutathione (module M00118, complete in this genome)]
1. L-Glutamate => gamma-L-Glutamyl-L-cysteine. ATP + L-Glutamate + L-Cysteine <=> ADP + Orthophosphate + gamma-L-Glutamyl-L-cysteine (R00894, EC 6.3.2.2). Catalysed by glutamate---cysteine ligase: gshA (B737_4905).
2. gamma-L-Glutamyl-L-cysteine => Glutathione. ATP + gamma-L-Glutamyl-L-cysteine + Glycine <=> ADP + Orthophosphate + Glutathione (R00497, EC 6.3.2.3). Catalysed by glutathione synthase: gshB (B737_7161).

[Cobalamin biosynthesis, aerobic, uroporphyrinogen III => precorrin 2 => cobyrinate a,c-diamide (module M00925, partly present)]
1. Uroporphyrinogen III => Precorrin 2. Reaction R03194 (cysG, hemD), as in step 6 of module M00846.
2. Precorrin 2 => Precorrin 3A. S-Adenosyl-L-methionine + Precorrin 2 <=> S-Adenosyl-L-homocysteine + Precorrin 3A + H+ (R03948, EC 2.1.1.130). Catalysed by precorrin-2 C20-methyltransferase / precorrin-3B C17-methyltransferase: cobI (B737_6953).
3. Precorrin 3A => Precorrin 3B. Precorrin 3A + Oxygen + NADH + H+ <=> Precorrin 3B + NAD+ + H2O (R05217, EC 1.14.13.83). Catalysed by precorrin-3B synthase: cobG (B737_6955).
4. Precorrin 3B => Precorrin 4. S-Adenosyl-L-methionine + Precorrin 3B <=> S-Adenosyl-L-homocysteine + Precorrin 4 (R05180, EC 2.1.1.131). Catalysed by precorrin-2 C20-methyltransferase / precorrin-3B C17-methyltransferase: cobI.
5. Precorrin 4 => Precorrin 5. S-Adenosyl-L-methionine + Precorrin 4 <=> S-Adenosyl-L-homocysteine + Precorrin 5 (R05181, EC 2.1.1.133). Catalysed by precorrin-4/cobalt-precorrin-4 C11-methyltransferase: cobM (B737_6948).
6. Precorrin 5 => Precorrin 6X. Precorrin 6X + Acetate + S-Adenosyl-L-homocysteine <=> Precorrin 5 + S-Adenosyl-L-methionine + H2O (R05219, EC 2.1.1.152). Catalysed by precorrin-6A synthase: cobF (B737_6793).
7. Precorrin 6X => Precorrin 6Y. Precorrin 6Y + NADP+ <=> Precorrin 6X + NADPH + H+ (R05150, EC 1.3.1.54). Catalysed by precorrin-6A/cobalt-precorrin-6A reductase: cobK (B737_6950).
8. Precorrin 6Y => Precorrin 8X. 2 S-Adenosyl-L-methionine + Precorrin 6Y <=> 2 S-Adenosyl-L-homocysteine + Precorrin 8X + CO2 (R05149, EC 2.1.1.132). Catalysed by precorrin-6B C5,15-methyltransferase / cobalt-precorrin-6B C5,C15-methyltransferase: cobL (B737_6947).
9. Precorrin 8X <=> Hydrogenobyrinate (R05177, EC 5.4.99.61). Catalysed by precorrin-8X/cobalt-precorrin-8 methylmutase: cobH (B737_6954).
10. Hydrogenobyrinate => Hydrogenobyrinate a,c diamide. Hydrogenobyrinate + 2 L-Glutamine + 2 ATP + 2 H2O <=> Hydrogenobyrinate a,c diamide + 2 Orthophosphate + 2 L-Glutamate + 2 ADP (R05224, EC 6.3.5.9). Catalysed by cobyrinic acid a,c-diamide synthase: cobB (B737_6944).
11. Hydrogenobyrinate a,c diamide => Cob(II)yrinate a,c diamide. Hydrogenobyrinate a,c diamide + Cobalt ion + ATP + H2O <=> Cob(II)yrinate a,c diamide + Orthophosphate + ADP + H+ (R05227, EC 6.6.1.2). Catalysed by cobaltochelatase CobN: cobN (B737_6961).

[Riboflavin biosynthesis, plants and bacteria, GTP => riboflavin/FMN/FAD (module M00125, partly present)]
1. GTP => 2,5-Diamino-6-(5-phospho-D-ribosylamino)pyrimidin-4(3H)-one. GTP + 4 H2O <=> Formate + 2,5-Diamino-6-(5-phospho-D-ribosylamino)pyrimidin-4(3H)-one + 2 Orthophosphate (R00425, EC 3.5.4.25). Catalysed by GTP cyclohydrolase II: ribA (B737_3302), ribA (B737_5193), ribA (B737_8218), B737_8957; 3,4-dihydroxy 2-butanone 4-phosphate synthase / GTP cyclohydrolase II: ribA (B737_8218), ribA (B737_2746).
2. 2,5-Diamino-6-(5-phospho-D-ribosylamino)pyrimidin-4(3H)-one => 5-Amino-6-(5'-phosphoribosylamino)uracil. Reaction R03459. No gene is listed for this step.
3. 5-Amino-6-(5'-phosphoribosylamino)uracil => 5-Amino-6-(5'-phospho-D-ribitylamino)uracil. Reaction R03458. No gene is listed for this step.
4. 5-Amino-6-(5'-phospho-D-ribitylamino)uracil => 5-Amino-6-(1-D-ribitylamino)uracil. Reaction R07280. No gene is listed for this step.
5. New starting compound: D-Ribulose 5-phosphate => L-3,4-Dihydroxybutan-2-one 4-phosphate. D-Ribulose 5-phosphate <=> L-3,4-Dihydroxybutan-2-one 4-phosphate + Formate (R07281, EC 4.1.99.12). Catalysed by 3,4-dihydroxy 2-butanone 4-phosphate synthase / GTP cyclohydrolase II: ribA.
